Organism: Homo sapiens
Category: Metabolic

Summary:
A triglyceride (TG, triacylglycerol, TAG, or triacylglyceride) is an ester derived from glycerol and three fatty acids. Triglycerides are the main constituents of body fat in humans and other animals, as well as vegetable fat. They are also present in the blood to enable the bidirectional transference of adipose fat and blood glucose from the liver, and are a major component of human skin oils. (Wikipedia) De novo biosynthesis of triglycerides is also known as the phosphatidic acid pathway, and it is mainly associated with the liver and adipose tissue. All membrane-localized enzymes are coloured dark green in the image. First, dihydroxyacetone phosphate (or glycerone phosphate) from glycolysis is used by the cytosolic enzyme glycerol-3-phosphate dehydrogenase [NAD(+)] to synthesize sn-glycerol 3-phosphate. Second, the mitochondrial outer membrane enzyme glycerol-3-phosphate acyltransferase esterifies an acyl-group to the sn-1 position of sn-glycerol 3-phosphate to form 1-acyl-sn-glycerol 3-phosphate (lysophosphatidic acid or LPA). The next three steps are localized to the endoplasmic reticulum membrane. The enzyme 1-acyl-sn-glycerol-3-phosphate acyltransferase converts LPA into phosphatidic acid (1,2-diacyl-sn-glycerol 3-phosphate) by esterifying an acyl-group to the sn-2 position of the glycerol backbone. Next, magnesium-dependent phosphatidate phosphatase catalyzes the conversion of phosphatidic acid into diacylglycerol. Last, the enzyme diacylglycerol O-acyltransferase synthesizes triacylglycerol from diacylglycerol and a fatty acyl-CoA.

Reactions:
1. NADH + Dihydroxyacetone phosphate + Hydrogen Ion => NAD + Glycerol 3-phosphate; enzyme: Glycerol-3-phosphate dehydrogenase [NAD(+)], cytoplasmic (GPD1)
2. Docosanoyl-CoA + Glycerol 3-phosphate => Coenzyme A + LPA(22:0/0:0); enzyme: Glycerol-3-phosphate acyltransferase 1, mitochondrial (GPAM)
3. Gondoyl-CoA + LPA(22:0/0:0) => Coenzyme A + PA(22:0/20:1(11Z)); enzyme: 1-acyl-sn-glycerol-3-phosphate acyltransferase alpha (AGPAT1)
4. Water + PA(22:0/20:1(11Z)) => DG(22:0/20:1(11Z)/0:0) + Phosphate; enzyme: Phosphatidate phosphatase LPIN1 (LPIN1)
5. DG(22:0/20:1(11Z)/0:0) + Linoleoyl-CoA => Coenzyme A + TG(22:0/20:1(11Z)/18:2(9Z,12Z)); enzyme: Diacylglycerol O-acyltransferase 1 (DGAT1)

Linked pathways:
Glycolysis via Dihydroxyacetone phosphate

Proteins:
Glycerol-3-phosphate acyltransferase 1, mitochondrial (GPAM, Q9HCL2); Glycerol-3-phosphate dehydrogenase [NAD(+)], cytoplasmic (GPD1, P21695); 1-acyl-sn-glycerol-3-phosphate acyltransferase alpha (AGPAT1, Q99943); Diacylglycerol O-acyltransferase 1 (DGAT1, O75907); Phosphatidate phosphatase LPIN1 (LPIN1, Q14693)

Metabolites:
Coenzyme A; DG(22:0/20:1(11Z)/0:0); Dihydroxyacetone phosphate; Docosanoyl-CoA; Glycerol 3-phosphate; Gondoyl-CoA; Hydrogen Ion; LPA(22:0/0:0); Linoleoyl-CoA; NAD; NADH; PA(22:0/20:1(11Z)); Phosphate; TG(22:0/20:1(11Z)/18:2(9Z,12Z)); Water

References:
PMID 18238778, PMID 21873652, PMID 16214399, PMID 8944226, PMID 24549054, PMID 7772607, PMID 14702039, PMID 17974005

Pathway: De Novo Triacylglycerol Biosynthesis TG(22:0/20:1(11Z)/18:2(9Z,12Z)) (SMP0019730, PW020605)